Pathway: beta-Alanine metabolism - Bordetella sp. J329
KEGG pathway boj00410
Organism: Bordetella sp. J329 (Prokaryotes > Bacteria > Betaproteobacteria > Bordetella)
Genes are placed on KEGG's reference pathway by orthology. The organism may not use every step.
Class: Metabolism > Metabolism of other amino acids

Reactions:
  Propenoyl-CoA <=> 3-Hydroxypropionyl-CoA. 3-Hydroxypropionyl-CoA <=> Propenoyl-CoA + H2O (R03045, EC 4.2.1.17). Catalysed by 3-hydroxyacyl-CoA dehydrogenase / enoyl-CoA hydratase / 3-hydroxybutyryl-CoA epimerase: CBF45_01910.
  3-Oxopropanoate => Acetyl-CoA. 3-Oxopropanoate + CoA + NAD+ <=> Acetyl-CoA + CO2 + NADH + H+ (R00705, EC 1.2.1.18, 1.2.1.27). Catalysed by malonate-semialdehyde dehydrogenase (acetylating) / methylmalonate-semialdehyde dehydrogenase: CBF45_10410, CBF45_14765.
  3-Oxopropanoate => Acetyl-CoA. 3-Oxopropanoate + CoA + NADP+ <=> Acetyl-CoA + CO2 + NADPH + H+ (R00706, EC 1.2.1.18). Catalysed by malonate-semialdehyde dehydrogenase (acetylating) / methylmalonate-semialdehyde dehydrogenase: CBF45_10410, CBF45_14765.
  3-Oxopropanoate <=> beta-Alanine. L-Alanine + 3-Oxopropanoate <=> Pyruvate + beta-Alanine (R00907, EC 2.6.1.18). Catalysed by beta-alanine--pyruvate transaminase: CBF45_14770.
  beta-Alanine => Pantothenate. ATP + (R)-Pantoate + beta-Alanine <=> AMP + Diphosphate + Pantothenate (R02473, EC 6.3.2.1). Catalysed by pantoate--beta-alanine ligase: CBF45_09755.
  L-Aspartate => beta-Alanine. L-Aspartate <=> beta-Alanine + CO2 (R00489, EC 4.1.1.11, 4.1.1.15). Catalysed by aspartate 1-decarboxylase: CBF45_09745; glutamate decarboxylase: CBF45_17075.
  3-Ureidopropionate <=> beta-Alanine. 3-Ureidopropionate + H2O <=> beta-Alanine + CO2 + Ammonia (R00905, EC 3.5.1.6). Catalysed by beta-ureidopropionase / N-carbamoyl-L-amino-acid hydrolase: CBF45_15535.
  1,3-Diaminopropane => 3-Aminopropanal. 1,3-Diaminopropane + Oxygen + H2O <=> 3-Aminopropanal + Ammonia + Hydrogen peroxide (R03139, EC 1.4.3.21). Catalysed by primary-amine oxidase: tynA (CBF45_00455).
